One subsystem of Model Exported from COBRA Toolbox (emilpaulitz/PCM), a genome-scale metabolic model of an organism or community that the file does not name: 12 reactions and 5 genes.

- NADP+ + Reduced FMN ⇌ NADPH + H+, proton + FMN; Riboflavin-5-phosphate in the chloroplast. FMNH2:NADP+ oxidoreductase (EC 1.5.1.38, 1.5.1.39), encoded by Potri.007G057200 or Potri.005G112900. Evidence and GPR from Uniprot or BRENDA
- Adenosine 5-triphosphate + H+, proton + FMN; Riboflavin-5-phosphate → Diphosphate, Pyrophosphate + FAD; Flavin adenine dinucleotide in the chloroplast. FAD synthase; 2.7.7.2, no gene assigned.
- H2O, water + FAD; Flavin adenine dinucleotide → Adenosine 5-monophosphate + 2 H+, proton + FMN; Riboflavin-5-phosphate in the chloroplast. FAD nucleotidohydrolase; 3.6.1.18, encoded by H0E87_012251.
- 4 H2O, water + Guanosine triphosphate ⇌ 2 Orthophosphate + Formate + H+, proton + 2,5-Diamino-6-(5-phospho-D-ribosylamino)pyrimidin-4(3H)-one in the chloroplast. GTP 7,8-8,9-dihydrolase (diphosphate-forming) (EC 3.5.4.25), no gene assigned.
- H2O, water + 5-Amino-6-(5'-phospho-D-ribitylamino)uracil ⇌ Orthophosphate + 2 H+, proton + 5-Amino-6-(1-D-ribitylamino)uracil in the chloroplast. 5-amino-6-(5-phospho-D-ribitylamino)uracil phosphohydrolase (EC 3.1.3.104), encoded by H0E87_006633.
- H+, proton + Ribulose 5-phosphate → Formate + L-3,4-Dihydroxybutan-2-one 4-phosphate in the chloroplast. D-ribulose 5-phosphate formate-lyase (L-3,4-dihydroxybutan-2-one 4-phosphate-forming) (EC 4.1.99.12), no gene assigned.
- 5-Amino-6-(1-D-ribitylamino)uracil + L-3,4-Dihydroxybutan-2-one 4-phosphate ⇌ 2 H2O, water + Orthophosphate + 2 H+, proton + 6,7-Dimethyl-8-(D-ribityl)lumazine in the chloroplast. lumazine synthase; 2.5.1.78, no gene assigned.
- H2O, water + H+, proton + 2,5-Diamino-6-(5-phospho-D-ribosylamino)pyrimidin-4(3H)-one → Ammonia + 5-Amino-6-(5'-phosphoribosylamino)uracil in the chloroplast. diaminohydroxyphosphoribosylaminopyrimidine deaminase; 3.5.4.26, no gene assigned.
- NADPH + H+, proton + 5-Amino-6-(5'-phosphoribosylamino)uracil → NADP+ + 5-Amino-6-(5'-phospho-D-ribitylamino)uracil in the chloroplast. aminodioxyphosphoribosylaminopyrimidine reductase; 1.1.1.193, no gene assigned.
- Adenosine 5-triphosphate + H+, proton + Riboflavin → Adenosine 5-diphosphate + FMN; Riboflavin-5-phosphate in the chloroplast. riboflavin kinase; 2.7.1.26, no gene assigned.
- 2 6,7-Dimethyl-8-(D-ribityl)lumazine → 5-Amino-6-(1-D-ribitylamino)uracil + Riboflavin in the chloroplast. riboflavin synthase; 2.5.1.9, encoded by H0E87_022778.
- Riboflavin [chloroplast] → Riboflavin [cytosol]. riboflavin transporter, no gene assigned. Riboflavin produced in chloroplasts and metabolized in plastid, cytosol, mitochondrion according to Sandoval et al 2008 ( 10.1074/jbc.M803416200 )

Subsystem: Riboflavin metabolism